A KEGG organism pathway
Organism: Mycovorax composti (Prokaryotes > Bacteria > Bacteroidota > Mycovorax)
Projected from a reference pathway through KEGG orthologs, so not all of it need apply to this organism.
Only part of this genome's gene assignments is listed here.

[Reaction sequence 1 (genes listed for only part of it)]
(1) Oxaloacetate + Propanoyl-CoA <=> 2-Methylcitrate. 2-Methylcitrate + CoA <=> Propanoyl-CoA + Oxaloacetate + H2O (R00931, EC 2.3.3.5). Catalysed by 2-methylcitrate synthase: prpC (PIECOFPK_01403).
(2) 2-Methylcitrate <=> 2-Methyl-trans-aconitate. Reaction R11263.
(3) 2-Methyl-trans-aconitate <=> (Z)-But-2-ene-1,2,3-tricarboxylate. Reaction R11264.
Alternative to steps 2-3: 2-Methylcitrate <=> (Z)-But-2-ene-1,2,3-tricarboxylate. 2-Methylcitrate <=> (Z)-But-2-ene-1,2,3-tricarboxylate + H2O (R04424, EC 4.2.1.79). Catalysed by 2-methylcitrate dehydratase: prpD (PIECOFPK_01404).
(4) (Z)-But-2-ene-1,2,3-tricarboxylate <=> (2S,3R)-3-Hydroxybutane-1,2,3-tricarboxylate. (2S,3R)-3-Hydroxybutane-1,2,3-tricarboxylate <=> (Z)-But-2-ene-1,2,3-tricarboxylate + H2O (R04425, EC 4.2.1.99). Catalysed by aconitate hydratase A / 2-methylisocitrate dehydratase: acnD (PIECOFPK_02471).
(5) (2S,3R)-3-Hydroxybutane-1,2,3-tricarboxylate <=> Succinate. (2S,3R)-3-Hydroxybutane-1,2,3-tricarboxylate <=> Pyruvate + Succinate (R00409, EC 4.1.3.30). Catalysed by methylisocitrate lyase: prpB (PIECOFPK_01402).
(6) Succinate <=> Fumarate. Quinone + Succinate <=> Hydroquinone + Fumarate (R02164, EC 1.3.5.1). Catalysed by succinate dehydrogenase flavoprotein subunit: frdA (PIECOFPK_02840); succinate dehydrogenase iron-sulfur subunit: frdB (PIECOFPK_02839).
(7) Fumarate <=> (S)-Malate. (S)-Malate <=> Fumarate + H2O (R01082, EC 4.2.1.2). Catalysed by fumarate hydratase, class II: fumC (PIECOFPK_00118).
(8) (S)-Malate <=> Oxaloacetate. (S)-Malate + NAD+ <=> Oxaloacetate + NADH + H+ (R00342, EC 1.1.1.37). Catalysed by malate dehydrogenase: mdh (PIECOFPK_01039). Alternatively: (S)-Malate + Quinone <=> Oxaloacetate + Hydroquinone (R00361, EC 1.1.5.4). Catalysed by malate dehydrogenase (quinone): mqo (PIECOFPK_01158).

[Reaction sequence 2 (genes listed for only part of it)]
(1) beta-D-Glucose 6-phosphate <=> D-Glucono-1,5-lactone 6-phosphate. beta-D-Glucose 6-phosphate + NADP+ <=> D-Glucono-1,5-lactone 6-phosphate + NADPH + H+ (R02736, EC 1.1.1.363, 1.1.1.49). Catalysed by glucose-6-phosphate 1-dehydrogenase: zwf_2 (PIECOFPK_00404). Alternatively: beta-D-Glucose 6-phosphate + NAD+ <=> D-Glucono-1,5-lactone 6-phosphate + NADH + H+ (R10907, EC 1.1.1.363). Catalysed by glucose-6-phosphate 1-dehydrogenase: zwf_2.
(2) D-Glucono-1,5-lactone 6-phosphate <=> 6-Phospho-D-gluconate. Reaction R02035.
(3) 6-Phospho-D-gluconate <=> D-Ribulose 5-phosphate. 6-Phospho-D-gluconate + NADP+ <=> D-Ribulose 5-phosphate + CO2 + NADPH + H+ (R01528, EC 1.1.1.44). Catalysed by 6-phosphogluconate dehydrogenase: gnd (PIECOFPK_00396). Alternatively: 6-Phospho-D-gluconate + NAD+ <=> D-Ribulose 5-phosphate + CO2 + NADH + H+ (R10221, EC 1.1.1.343). Catalysed by 6-phosphogluconate dehydrogenase: gnd.
(4) D-Ribulose 5-phosphate <=> D-Xylulose 5-phosphate (R01529, EC 5.1.3.1). Catalysed by ribulose-phosphate 3-epimerase: rpe (PIECOFPK_02579).
(5) From the product of step 3: D-Ribulose 5-phosphate <=> D-Ribose 5-phosphate. Reaction R01056.
(6) D-Ribose 5-phosphate + D-Xylulose 5-phosphate <=> Sedoheptulose 7-phosphate + D-Glyceraldehyde 3-phosphate. Sedoheptulose 7-phosphate + D-Glyceraldehyde 3-phosphate <=> D-Ribose 5-phosphate + D-Xylulose 5-phosphate (R01641, EC 2.2.1.1). Catalysed by transketolase: aptA (PIECOFPK_01008), aptB (PIECOFPK_01056).
(7) Sedoheptulose 7-phosphate + D-Glyceraldehyde 3-phosphate <=> D-Erythrose 4-phosphate + D-Fructose 6-phosphate (R08575, EC 2.2.1.2). Catalysed by transaldolase: tal (PIECOFPK_00966).
(8) D-Erythrose 4-phosphate + D-Xylulose 5-phosphate <=> D-Fructose 6-phosphate + D-Glyceraldehyde 3-phosphate. D-Fructose 6-phosphate + D-Glyceraldehyde 3-phosphate <=> D-Erythrose 4-phosphate + D-Xylulose 5-phosphate (R01067, EC 2.2.1.1). Catalysed by transketolase: aptA, aptB.
(9) D-Fructose 6-phosphate <=> alpha-D-Glucose 6-phosphate. alpha-D-Glucose 6-phosphate <=> D-Fructose 6-phosphate (R13199, EC 5.3.1.9). Catalysed by glucose-6-phosphate isomerase: pgi (PIECOFPK_01333).
(10) alpha-D-Glucose 6-phosphate <=> beta-D-Glucose 6-phosphate (R02739, EC 5.3.1.9). Catalysed by glucose-6-phosphate isomerase: pgi.

[Reaction sequence 3 (genes listed for only part of it)]
(1) Acetyl-CoA <=> Pyruvate. 2 Reduced ferredoxin + Acetyl-CoA + CO2 + 2 H+ <=> 2 Oxidized ferredoxin + Pyruvate + CoA (R01196, EC 1.2.7.11). Catalysed by 2-oxoglutarate/2-oxoacid ferredoxin oxidoreductase subunit alpha: korA (PIECOFPK_00741); 2-oxoglutarate/2-oxoacid ferredoxin oxidoreductase subunit beta: korB (PIECOFPK_00306).
(2) Pyruvate <=> Phosphoenolpyruvate. Reaction R00199 or R00206.
(3) Phosphoenolpyruvate <=> Oxaloacetate. Reaction R00345.
(4) Oxaloacetate <=> (S)-Malate. Reaction R00342 (mdh), as in step 8 of reaction sequence 1.
(5) (S)-Malate <=> Fumarate. Reaction R01082 (fumC), as in step 7 of reaction sequence 1.
(6) Fumarate <=> Succinate. Reaction R02164 (frdA, frdB), as in step 6 of reaction sequence 1.
(7) Succinate <=> Succinyl-CoA. ATP + Succinate + CoA <=> ADP + Orthophosphate + Succinyl-CoA (R00405, EC 6.2.1.5). Catalysed by succinyl-CoA synthetase alpha subunit: sucD (PIECOFPK_02217); succinyl-CoA synthetase beta subunit: sucC (PIECOFPK_01406).
(8) Succinyl-CoA <=> 2-Oxoglutarate. 2 Reduced ferredoxin + Succinyl-CoA + CO2 + 2 H+ <=> 2 Oxidized ferredoxin + 2-Oxoglutarate + CoA (R01197, EC 1.2.7.11, 1.2.7.3). Catalysed by 2-oxoglutarate/2-oxoacid ferredoxin oxidoreductase subunit alpha: korA; 2-oxoglutarate/2-oxoacid ferredoxin oxidoreductase subunit beta: korB.
(9) 2-Oxoglutarate <=> Isocitrate. Isocitrate + NADP+ <=> 2-Oxoglutarate + CO2 + NADPH + H+ (R00267, EC 1.1.1.42). Catalysed by isocitrate dehydrogenase: icd (PIECOFPK_02462).
(10) Isocitrate <=> cis-Aconitate. Isocitrate <=> cis-Aconitate + H2O (R01900, EC 4.2.1.3). Catalysed by aconitate hydratase A / 2-methylisocitrate dehydratase: acnD.
(11) cis-Aconitate <=> Citrate. Citrate <=> cis-Aconitate + H2O (R01325, EC 4.2.1.3). Catalysed by aconitate hydratase A / 2-methylisocitrate dehydratase: acnD.
(12) Citrate <=> (3S)-Citryl-CoA. Reaction R01322.
(13) (3S)-Citryl-CoA <=> Oxaloacetate + Acetyl-CoA. Reaction R00354.

[Reaction sequence 4 (genes listed for only part of it)]
(1) CO2 + D-Ribulose 1,5-bisphosphate <=> 3-Phospho-D-glycerate. Reaction R00024.
(2) 3-Phospho-D-glycerate <=> 3-Phospho-D-glyceroyl phosphate. ATP + 3-Phospho-D-glycerate <=> ADP + 3-Phospho-D-glyceroyl phosphate (R01512, EC 2.7.2.3). Catalysed by phosphoglycerate kinase: pgk (PIECOFPK_01443).
(3) 3-Phospho-D-glyceroyl phosphate <=> D-Glyceraldehyde 3-phosphate. D-Glyceraldehyde 3-phosphate + Orthophosphate + NAD+ <=> 3-Phospho-D-glyceroyl phosphate + NADH + H+ (R01061, EC 1.2.1.12). Catalysed by glyceraldehyde 3-phosphate dehydrogenase (phosphorylating): gap (PIECOFPK_01441).
(4) D-Glyceraldehyde 3-phosphate <=> Glycerone phosphate (R01015, EC 5.3.1.1). Catalysed by triosephosphate isomerase (TIM): tpiA (PIECOFPK_01338).
(5) D-Glyceraldehyde 3-phosphate + Glycerone phosphate <=> D-Fructose 1,6-bisphosphate. D-Fructose 1,6-bisphosphate <=> Glycerone phosphate + D-Glyceraldehyde 3-phosphate (R01068, EC 4.1.2.13). Catalysed by fructose-bisphosphate aldolase, class II: fba (PIECOFPK_01573).
(6) D-Fructose 1,6-bisphosphate <=> D-Fructose 6-phosphate. Reaction R00762.
(7) D-Fructose 6-phosphate + D-Glyceraldehyde 3-phosphate <=> D-Erythrose 4-phosphate + D-Xylulose 5-phosphate. Reaction R01067 (aptA, aptB), as in step 8 of reaction sequence 2.
(8) D-Erythrose 4-phosphate + Glycerone phosphate <=> Sedoheptulose 1,7-bisphosphate. Sedoheptulose 1,7-bisphosphate <=> Glycerone phosphate + D-Erythrose 4-phosphate (R01829, EC 4.1.2.13). Catalysed by fructose-bisphosphate aldolase, class II: fba.
(9) From the product of step 7: D-Erythrose 4-phosphate + D-Fructose 6-phosphate <=> Sedoheptulose 7-phosphate + D-Glyceraldehyde 3-phosphate. Reaction R08575 (tal), as in step 7 of reaction sequence 2.
(10) From the product of step 8: Sedoheptulose 1,7-bisphosphate <=> Sedoheptulose 7-phosphate. Reaction R01845.
(11) Sedoheptulose 7-phosphate + D-Glyceraldehyde 3-phosphate <=> D-Ribose 5-phosphate + D-Xylulose 5-phosphate. Reaction R01641 (aptA, aptB), as in step 6 of reaction sequence 2.
(12) D-Ribose 5-phosphate <=> D-Ribulose 5-phosphate. Reaction R01056.
(13) From the product of step 11: D-Xylulose 5-phosphate <=> D-Ribulose 5-phosphate. Reaction R01529 (rpe), as in step 4 of reaction sequence 2.
(14) D-Ribulose 5-phosphate <=> D-Ribulose 1,5-bisphosphate. Reaction R01523.

[Reaction sequence 5 (genes listed for only part of it)]
(1) D-Galacturonate <=> D-Tagaturonate (R01983, EC 5.3.1.12). Catalysed by glucuronate isomerase: uxaC (PIECOFPK_01354).
(2) D-Tagaturonate <=> D-Altronate. Reaction R02555.
(3) D-Altronate <=> 2-Dehydro-3-deoxy-D-gluconate. D-Altronate <=> 2-Dehydro-3-deoxy-D-gluconate + H2O (R01540, EC 4.2.1.7). Catalysed by altronate hydrolase: uxaA (PIECOFPK_01353).
(4) 2-Dehydro-3-deoxy-D-gluconate <=> 2-Dehydro-3-deoxy-6-phospho-D-gluconate. ATP + 2-Dehydro-3-deoxy-D-gluconate <=> ADP + 2-Dehydro-3-deoxy-6-phospho-D-gluconate (R01541, EC 2.7.1.45). Catalysed by 2-dehydro-3-deoxygluconokinase: kdgK (PIECOFPK_01357).
(5) 2-Dehydro-3-deoxy-6-phospho-D-gluconate <=> Pyruvate + D-Glyceraldehyde 3-phosphate. 2-Dehydro-3-deoxy-6-phospho-D-gluconate <=> D-Glyceraldehyde 3-phosphate + Pyruvate (R05605, EC 4.1.2.14). Catalysed by 2-dehydro-3-deoxyphosphogluconate aldolase / (4S)-4-hydroxy-2-oxoglutarate aldolase: kdgA (PIECOFPK_01358).

[Reaction sequence 6 (genes listed for only part of it)]
(1) Phosphoenolpyruvate <=> (2R)-O-Phospho-3-sulfolactate. (2R)-O-Phospho-3-sulfolactate <=> Sulfite + Phosphoenolpyruvate (R07476, EC 4.4.1.19). Catalysed by phosphosulfolactate synthase: yitD (PIECOFPK_01235).
(2) (2R)-O-Phospho-3-sulfolactate <=> (2R)-3-Sulfolactate. (2R)-O-Phospho-3-sulfolactate + H2O <=> (2R)-3-Sulfolactate + Orthophosphate (R05789, EC 3.1.3.71). Catalysed by 2-phosphosulfolactate phosphatase: comB (PIECOFPK_00499).
(3) (2R)-3-Sulfolactate <=> 3-Sulfopyruvate. (2R)-3-Sulfolactate + NAD+ <=> 3-Sulfopyruvate + NADH + H+ (R07136, EC 1.1.1.37). Catalysed by malate dehydrogenase: mdh.
(4) 3-Sulfopyruvate <=> Sulfoacetaldehyde. Reaction R05774.
(5) Sulfoacetaldehyde <=> Coenzyme M. Reaction R09153.

[Reaction sequence 7 (genes listed for only part of it)]
(1) Sulfate <=> Adenylyl sulfate. ATP + Sulfate <=> Diphosphate + Adenylyl sulfate (R00529, EC 2.7.7.4). Catalysed by sulfate adenylyltransferase subunit 1: cysNC (PIECOFPK_00886); sulfate adenylyltransferase subunit 2: cysD (PIECOFPK_00885).
(2) Adenylyl sulfate <=> 3'-Phosphoadenylyl sulfate. Reaction R00509.
(3) 3'-Phosphoadenylyl sulfate <=> Sulfite. Thioredoxin + 3'-Phosphoadenylyl sulfate <=> Thioredoxin disulfide + Sulfite + Adenosine 3',5'-bisphosphate (R02021, EC 1.8.4.8). Catalysed by phosphoadenosine phosphosulfate reductase: cysH (PIECOFPK_00884).
(4) Sulfite <=> Hydrogen sulfide. Hydrogen sulfide + 3 NADP+ + 3 H2O <=> Sulfite + 3 NADPH + 3 H+ (R00858, EC 1.8.1.2). Catalysed by sulfite reductase (NADPH) flavoprotein alpha-component: cysJ (PIECOFPK_00888); sulfite reductase (NADPH) hemoprotein beta-component: cysI (PIECOFPK_00889).

[Further reactions]
Acetyl-CoA <=> Malonyl-CoA. ATP + Acetyl-CoA + HCO3- <=> ADP + Orthophosphate + Malonyl-CoA (R00742, EC 6.4.1.2). Catalysed by acetyl-CoA carboxylase, biotin carboxylase subunit: accC (PIECOFPK_02792); acetyl-CoA carboxylase carboxyl transferase subunit alpha: accA (PIECOFPK_01753); acetyl-CoA carboxylase carboxyl transferase subunit beta: accD (PIECOFPK_01376).
Acetoacetyl-CoA <=> Acetyl-CoA. 2 Acetyl-CoA <=> CoA + Acetoacetyl-CoA (R00238, EC 2.3.1.16, 2.3.1.9). Catalysed by acetyl-CoA C-acetyltransferase: thlA (PIECOFPK_02404); acetyl-CoA acyltransferase: fadA (PIECOFPK_00173).
Oxaloacetate + Acetyl-CoA <=> Citrate. Citrate + CoA <=> Acetyl-CoA + H2O + Oxaloacetate (R00351, EC 2.3.3.1, 2.3.3.5). Catalysed by citrate synthase: gltA (PIECOFPK_02234); 2-methylcitrate synthase: prpC.
Isocitrate <=> Oxalosuccinate. Isocitrate + NADP+ <=> Oxalosuccinate + NADPH + H+ (R01899, EC 1.1.1.42). Catalysed by isocitrate dehydrogenase: icd.
Oxalosuccinate <=> 2-Oxoglutarate. Oxalosuccinate <=> 2-Oxoglutarate + CO2 (R00268, EC 1.1.1.42). Catalysed by isocitrate dehydrogenase: icd.
2-Oxoglutarate <=> L-Glutamate. L-Glutamate + NADP+ + H2O <=> 2-Oxoglutarate + Ammonia + NADPH + H+ (R00248, EC 1.4.1.13, 1.4.1.3, 1.4.1.4). Catalysed by glutamate dehydrogenase (NAD(P)+): gdhA_1 (PIECOFPK_01305); glutamate dehydrogenase (NADP+): gdhA_2 (PIECOFPK_01413); glutamate synthase (NADPH) large chain: gltB (PIECOFPK_01214); glutamate synthase (NADPH) small chain: gltD (PIECOFPK_01213).
Glutaryl-CoA <=> Crotonoyl-CoA. Glutaryl-CoA + Electron-transferring flavoprotein <=> Crotonoyl-CoA + Reduced electron-transferring flavoprotein + CO2 (R02488, EC 1.3.8.6). Catalysed by glutaryl-CoA dehydrogenase: mmgC (PIECOFPK_02789).
Glycine <=> L-Serine. 5,10-Methylenetetrahydrofolate + Glycine + H2O <=> Tetrahydrofolate + L-Serine (R00945, EC 2.1.2.1). Catalysed by glycine hydroxymethyltransferase: glyA (PIECOFPK_02424).
2-Phospho-D-glycerate <=> Phosphoenolpyruvate. 2-Phospho-D-glycerate <=> Phosphoenolpyruvate + H2O (R00658, EC 4.2.1.11). Catalysed by enolase 1/2/3: eno (PIECOFPK_01641).
Phenylacetic acid <=> Phenylacetyl-CoA. ATP + Phenylacetic acid + CoA <=> AMP + Diphosphate + Phenylacetyl-CoA (R02539, EC 6.2.1.30). Catalysed by phenylacetate-CoA ligase: PIECOFPK_00095.
3-Oxoadipyl-CoA <=> Succinyl-CoA. Succinyl-CoA + Acetyl-CoA <=> CoA + 3-Oxoadipyl-CoA (R00829, EC 2.3.1.16). Catalysed by acetyl-CoA acyltransferase: fadA.
Acetate <=> Acetyl-CoA. ATP + Acetate + CoA <=> AMP + Diphosphate + Acetyl-CoA (R00235, EC 6.2.1.1). Catalysed by acetyl-CoA synthetase: acsA (PIECOFPK_02676).
10-Formyltetrahydrofolate <=> 5,10-Methenyltetrahydrofolate. 5,10-Methenyltetrahydrofolate + H2O <=> 10-Formyltetrahydrofolate + H+ (R01655, EC 3.5.4.9). Catalysed by methylenetetrahydrofolate dehydrogenase (NADP+) / methenyltetrahydrofolate cyclohydrolase: folD (PIECOFPK_00167).
5,10-Methenyltetrahydrofolate <=> 5,10-Methylenetetrahydrofolate. 5,10-Methylenetetrahydrofolate + NADP+ <=> 5,10-Methenyltetrahydrofolate + NADPH (R01220, EC 1.5.1.5). Catalysed by methylenetetrahydrofolate dehydrogenase (NADP+) / methenyltetrahydrofolate cyclohydrolase: folD.
5,10-Methylenetetrahydrofolate <=> 5-Methyltetrahydrofolate. 5-Methyltetrahydrofolate + NAD+ <=> 5,10-Methylenetetrahydrofolate + NADH + H+ (R07168, EC 1.5.1.54). Catalysed by methylenetetrahydrofolate reductase (NADH): metF (PIECOFPK_00760).
L-Aspartate <=> 4-Phospho-L-aspartate. ATP + L-Aspartate <=> ADP + 4-Phospho-L-aspartate (R00480, EC 2.7.2.4). Catalysed by aspartate kinase: lysC (PIECOFPK_00043); bifunctional aspartokinase / homoserine dehydrogenase 1: thrA (PIECOFPK_02845).
4-Phospho-L-aspartate <=> L-Aspartate 4-semialdehyde. L-Aspartate 4-semialdehyde + Orthophosphate + NADP+ <=> 4-Phospho-L-aspartate + NADPH + H+ (R02291, EC 1.2.1.11). Catalysed by aspartate-semialdehyde dehydrogenase: asd (PIECOFPK_00817).
L-Ribulose 5-phosphate <=> D-Xylulose 5-phosphate (R05850, EC 5.1.3.4). Catalysed by L-ribulose-5-phosphate 4-epimerase: ulaF (PIECOFPK_01004).
D-Fructose 6-phosphate <=> D-Fructose 1,6-bisphosphate. ATP + D-Fructose 6-phosphate <=> ADP + D-Fructose 1,6-bisphosphate (R00756, EC 2.7.1.11). Catalysed by ATP-dependent phosphofructokinase / diphosphate-dependent phosphofructokinase: pfp (PIECOFPK_02641).
(S)-Malate <=> Pyruvate + CO2. (S)-Malate + NADP+ <=> Pyruvate + CO2 + NADPH + H+ (R00216, EC 1.1.1.40). Catalysed by malate dehydrogenase (oxaloacetate-decarboxylating)(NADP+): maeB (PIECOFPK_02220).
Thiosulfate <=> Tetrathionate. 2 Thiosulfate + Decylubiquinone <=> Tetrathionate + Decylubiquinol (R07177, EC 1.8.5.2). Catalysed by thiosulfate dehydrogenase (quinone): PIECOFPK_02264.
Pyruvate <=> Phosphoenolpyruvate. ATP + Pyruvate <=> ADP + Phosphoenolpyruvate (R00200, EC 2.7.1.40). Catalysed by pyruvate kinase: pyk (PIECOFPK_02642).
Pyruvate <=> Acetyl-CoA. Pyruvate + CoA + NAD+ <=> Acetyl-CoA + CO2 + NADH + H+ (R00209, EC 1.2.1.104). Catalysed by pyruvate dehydrogenase E1 component subunit alpha: acoA (PIECOFPK_01610); pyruvate dehydrogenase E1 component subunit beta: bfmBAB (PIECOFPK_01265); dihydrolipoyl dehydrogenase: lpd (PIECOFPK_01564).
L-Glutamate <=> L-Glutamine. 2 L-Glutamate + NADP+ <=> L-Glutamine + 2-Oxoglutarate + NADPH + H+ (R00114, EC 1.4.1.13). Catalysed by glutamate synthase (NADPH) large chain: gltB; glutamate synthase (NADPH) small chain: gltD.
L-Glutamate <=> 2-Oxoglutarate. L-Glutamate + NAD+ + H2O <=> 2-Oxoglutarate + Ammonia + NADH + H+ (R00243, EC 1.4.1.3). Catalysed by glutamate dehydrogenase (NAD(P)+): gdhA_1.
2-Oxoglutarate <=> Succinyl-CoA. 2-Oxoglutarate + CoA + NAD+ <=> Succinyl-CoA + CO2 + NADH + H+ (R08549, EC 1.2.1.105). Catalysed by 2-oxoglutarate dehydrogenase E1 component: sucA (PIECOFPK_01292); dihydrolipoyl dehydrogenase: lpd; 2-oxoglutarate dehydrogenase E2 component (dihydrolipoamide succinyltransferase): PIECOFPK_01294.
L-Glutamyl-tRNA(Glu) <=> (S)-4-Amino-5-oxopentanoate. L-Glutamyl-tRNA(Glu) + NADPH + H+ <=> (S)-4-Amino-5-oxopentanoate + tRNA(Glu) + NADP+ (R04109, EC 1.2.1.70). Catalysed by glutamyl-tRNA reductase: hemA (PIECOFPK_00077).
(S)-4-Amino-5-oxopentanoate <=> 5-Aminolevulinate. 5-Aminolevulinate <=> (S)-4-Amino-5-oxopentanoate (R02272, EC 5.4.3.8). Catalysed by glutamate-1-semialdehyde 2,1-aminomutase: hemL (PIECOFPK_00069).
5-Aminolevulinate <=> Porphobilinogen. 2 5-Aminolevulinate <=> Porphobilinogen + 2 H2O (R00036, EC 4.2.1.24). Catalysed by porphobilinogen synthase: hemB (PIECOFPK_00072).
3-Phospho-D-glycerate <=> 3-Phosphonooxypyruvate. 3-Phospho-D-glycerate + NAD+ <=> 3-Phosphonooxypyruvate + NADH + H+ (R01513, EC 1.1.1.95). Catalysed by D-3-phosphoglycerate dehydrogenase / 2-oxoglutarate reductase: PIECOFPK_02055.
D-Fructose 6-phosphate <=> D-Fructose 1,6-bisphosphate. Diphosphate + D-Fructose 6-phosphate <=> Orthophosphate + D-Fructose 1,6-bisphosphate (R00764, EC 2.7.1.90). Catalysed by ATP-dependent phosphofructokinase / diphosphate-dependent phosphofructokinase: pfp.
D-Ribose 5-phosphate <=> 5-Phospho-alpha-D-ribose 1-diphosphate. ATP + D-Ribose 5-phosphate <=> AMP + 5-Phospho-alpha-D-ribose 1-diphosphate (R01049, EC 2.7.6.1). Catalysed by ribose-phosphate pyrophosphokinase: prs (PIECOFPK_01689).
L-Serine <=> O-Acetyl-L-serine. L-Serine + Acetyl-CoA <=> O-Acetyl-L-serine + CoA (R00586, EC 2.3.1.30). Catalysed by serine O-acetyltransferase: lpxD_1 (PIECOFPK_00299).
Hydrogen sulfide + O-Acetyl-L-serine <=> Acetate + L-Cysteine. O-Acetyl-L-serine + Hydrogen sulfide <=> L-Cysteine + Acetate (R00897, EC 2.5.1.47). Catalysed by cysteine synthase: cysK (PIECOFPK_00300).
L-Serine <=> 5,10-Methylenetetrahydromethanopterin. L-Serine + 5,6,7,8-Tetrahydromethanopterin <=> 5,10-Methylenetetrahydromethanopterin + Glycine + H2O (R09099, EC 2.1.2.1). Catalysed by glycine hydroxymethyltransferase: glyA.
2-Phospho-D-glycerate <=> 3-Phospho-D-glycerate (R01518, EC 5.4.2.12). Catalysed by 2,3-bisphosphoglycerate-independent phosphoglycerate mutase: gpmI (PIECOFPK_01131).
alpha-D-Glucose 6-phosphate <=> beta-D-Fructose 6-phosphate (R02740, EC 5.3.1.9). Catalysed by glucose-6-phosphate isomerase: pgi.
2-Dehydro-3-deoxy-D-gluconate <=> (4S)-4,6-Dihydroxy-2,5-dioxohexanoate. 2-Dehydro-3-deoxy-D-gluconate + NAD+ <=> (4S)-4,6-Dihydroxy-2,5-dioxohexanoate + NADH + H+ (R01542, EC 1.1.1.127). Catalysed by 2-dehydro-3-deoxy-D-gluconate 5-dehydrogenase: kduD_2 (PIECOFPK_01355).
L-Aspartate 4-semialdehyde <=> (2S,4S)-4-Hydroxy-2,3,4,5-tetrahydrodipicolinate. L-Aspartate 4-semialdehyde + Pyruvate <=> (2S,4S)-4-Hydroxy-2,3,4,5-tetrahydrodipicolinate + H2O (R10147, EC 4.3.3.7). Catalysed by 4-hydroxy-tetrahydrodipicolinate synthase: dapA_1 (PIECOFPK_01752).
3-Oxopimeloyl-CoA <=> Glutaryl-CoA. 3-Oxopimeloyl-CoA + CoA <=> Glutaryl-CoA + Acetyl-CoA (R05586, EC 2.3.1.16). Catalysed by acetyl-CoA acyltransferase: fadA.
Xanthine <=> Urate. Xanthine + NAD+ + H2O <=> Urate + NADH + H+ (R02103, EC 1.17.1.4). Catalysed by xanthine dehydrogenase YagT iron-sulfur-binding subunit: paoA (PIECOFPK_00578).
Ammonia <=> L-Glutamine. ATP + L-Glutamate + Ammonia <=> ADP + Orthophosphate + L-Glutamine (R00253, EC 6.3.1.2). Catalysed by glutamine synthetase: glnA (PIECOFPK_01345).
O-Succinyl-L-homoserine + Hydrogen sulfide <=> L-Homocysteine + Succinate (R01288, EC 2.5.1.-). Catalysed by O-succinylhomoserine sulfhydrylase: metZ (PIECOFPK_01981).
UDP-glucose <=> UDP-glucuronate. UDP-glucose + H2O + 2 NAD+ <=> UDP-glucuronate + 2 NADH + 2 H+ (R00286, EC 1.1.1.22). Catalysed by UDPglucose 6-dehydrogenase: rkpK (PIECOFPK_00783).
D-Fructose 1-phosphate <=> Glycerone phosphate. D-Fructose 1-phosphate <=> Glycerone phosphate + D-Glyceraldehyde (R02568, EC 4.1.2.13). Catalysed by fructose-bisphosphate aldolase, class II: fba.
D-Glucono-1,5-lactone <=> D-Gluconic acid. D-Glucono-1,5-lactone + H2O <=> D-Gluconic acid (R01519, EC 3.1.1.17). Catalysed by gluconolactonase: gnl (PIECOFPK_01092).
beta-D-Glucose <=> beta-D-Glucose 6-phosphate. ATP + beta-D-Glucose <=> ADP + beta-D-Glucose 6-phosphate (R01600, EC 2.7.1.2). Catalysed by glucokinase: glcK (PIECOFPK_01670).
alpha-D-Glucose <=> alpha-D-Glucose 6-phosphate. ATP + alpha-D-Glucose <=> ADP + alpha-D-Glucose 6-phosphate (R01786, EC 2.7.1.2). Catalysed by glucokinase: glcK.
D-Glucose 1-phosphate <=> alpha-D-Glucose 6-phosphate (R00959, EC 5.4.2.2). Catalysed by phosphoglucomutase: pgcA (PIECOFPK_01373).
D-Glucuronate <=> D-Fructuronate (R01482, EC 5.3.1.12). Catalysed by glucuronate isomerase: uxaC.
L-Homoserine <=> O-Phospho-L-homoserine. ATP + L-Homoserine <=> ADP + O-Phospho-L-homoserine (R01771, EC 2.7.1.39). Catalysed by homoserine kinase: thrB (PIECOFPK_02844).
L-Homoserine <=> L-Aspartate 4-semialdehyde. L-Homoserine + NAD+ <=> L-Aspartate 4-semialdehyde + NADH + H+ (R01773, EC 1.1.1.3). Catalysed by homoserine dehydrogenase: hom (PIECOFPK_01472); bifunctional aspartokinase / homoserine dehydrogenase 1: thrA.
L-Homoserine <=> L-Aspartate 4-semialdehyde. L-Homoserine + NADP+ <=> L-Aspartate 4-semialdehyde + NADPH + H+ (R01775, EC 1.1.1.3). Catalysed by homoserine dehydrogenase: hom; bifunctional aspartokinase / homoserine dehydrogenase 1: thrA.
L-Rhamnose <=> L-Rhamnulose (R02437, EC 5.3.1.14). Catalysed by L-rhamnose isomerase / sugar isomerase: PIECOFPK_02859.
epsilon-Caprolactone <=> 6-Hydroxyhexanoic acid. epsilon-Caprolactone + H2O <=> 6-Hydroxyhexanoic acid (R03751, EC 3.1.1.17). Catalysed by gluconolactonase: gnl.
meso-2,6-Diaminoheptanedioate <=> L-Lysine. meso-2,6-Diaminoheptanedioate <=> L-Lysine + CO2 (R00451, EC 4.1.1.20). Catalysed by diaminopimelate decarboxylase: lysA (PIECOFPK_02655).
L-Fucose <=> L-Fuculose (R03163, EC 5.3.1.25, 5.3.1.3). Catalysed by L-fucose/D-arabinose isomerase: fucI (PIECOFPK_01786).
7-Methyl-3-oxo-6-octenoyl-CoA <=> 5-Methylhex-4-enoyl-CoA + Acetyl-CoA. 7-Methyl-3-oxo-6-octenoyl-CoA + CoA <=> 5-Methylhex-4-enoyl-CoA + Acetyl-CoA (R08091, EC 2.3.1.16). Catalysed by acetyl-CoA acyltransferase: fadA.
5-Methyl-3-oxo-4-hexenoyl-CoA <=> 3-Methylcrotonyl-CoA. 5-Methyl-3-oxo-4-hexenoyl-CoA + CoA <=> 3-Methylcrotonyl-CoA + Acetyl-CoA (R08095, EC 2.3.1.16). Catalysed by acetyl-CoA acyltransferase: fadA.
O-Phospho-L-serine <=> 3-Phosphonooxypyruvate. O-Phospho-L-serine + 2-Oxoglutarate <=> 3-Phosphonooxypyruvate + L-Glutamate (R04173, EC 2.6.1.52). Catalysed by phosphoserine aminotransferase: serC (PIECOFPK_02056).
2,3,4,5-Tetrahydrodipicolinate <=> (2S,4S)-4-Hydroxy-2,3,4,5-tetrahydrodipicolinate. 2,3,4,5-Tetrahydrodipicolinate + NAD+ + H2O <=> (2S,4S)-4-Hydroxy-2,3,4,5-tetrahydrodipicolinate + NADH + H+ (R04198, EC 1.17.1.8). Catalysed by 4-hydroxy-tetrahydrodipicolinate reductase: dapB (PIECOFPK_02802).
2,3,4,5-Tetrahydrodipicolinate <=> (2S,4S)-4-Hydroxy-2,3,4,5-tetrahydrodipicolinate. 2,3,4,5-Tetrahydrodipicolinate + NADP+ + H2O <=> (2S,4S)-4-Hydroxy-2,3,4,5-tetrahydrodipicolinate + NADPH + H+ (R04199, EC 1.17.1.8). Catalysed by 4-hydroxy-tetrahydrodipicolinate reductase: dapB.
2,3,4,5-Tetrahydrodipicolinate <=> N-Succinyl-2-L-amino-6-oxoheptanedioate. Succinyl-CoA + 2,3,4,5-Tetrahydrodipicolinate + H2O <=> CoA + N-Succinyl-2-L-amino-6-oxoheptanedioate (R04365, EC 2.3.1.117). Catalysed by 2,3,4,5-tetrahydropyridine-2,6-dicarboxylate N-succinyltransferase: dapD (PIECOFPK_00765).
N-Succinyl-LL-2,6-diaminoheptanedioate <=> N-Succinyl-2-L-amino-6-oxoheptanedioate. N-Succinyl-LL-2,6-diaminoheptanedioate + 2-Oxoglutarate <=> N-Succinyl-2-L-amino-6-oxoheptanedioate + L-Glutamate (R04475, EC 2.6.1.17). Catalysed by acetylornithine/N-succinyldiaminopimelate aminotransferase: lysJ_1 (PIECOFPK_00317).
Benzoylacetyl-CoA <=> Benzoyl-CoA. Benzoylacetyl-CoA + CoA <=> Benzoyl-CoA + Acetyl-CoA (R05506, EC 2.3.1.16). Catalysed by acetyl-CoA acyltransferase: fadA.
D-Mannonate <=> 2-Dehydro-3-deoxy-D-gluconate. D-Mannonate <=> 2-Dehydro-3-deoxy-D-gluconate + H2O (R05606, EC 4.2.1.8). Catalysed by mannonate dehydratase: uxuA (PIECOFPK_01166).
L-Fucono-1,5-lactone <=> L-Fuconate. L-Fucono-1,5-lactone + H2O <=> L-Fuconate (R10689, EC 3.1.1.120). Catalysed by L-fucono-1,5-lactonase: PIECOFPK_02184.
3,24-Dioxocholest-4-en-26-oyl-CoA <=> 3-Oxochol-4-en-24-oyl-CoA. 3,24-Dioxocholest-4-en-26-oyl-CoA + CoA <=> 3-Oxochol-4-en-24-oyl-CoA + Propanoyl-CoA (R13467, EC 2.3.1.16). Catalysed by acetyl-CoA acyltransferase: fadA.
3,22-Dioxochol-4-en-24-oyl-CoA <=> 3-Oxopregnene-20-carboxyl-CoA. 3,22-Dioxochol-4-en-24-oyl-CoA + CoA <=> 3-Oxopregnene-20-carboxyl-CoA + Acetyl-CoA (R13471, EC 2.3.1.16). Catalysed by acetyl-CoA acyltransferase: fadA.
3-[(3aS,4S,5R,7aS)-5-Hydroxy-7a-methyl-1-oxooctahydro-1H-inden-4-yl]-3-oxopropanoyl-CoA <=> (3aS,4S,5R,7aS)-5-Hydroxy-7a-methyl-1-oxooctahydro-1H-indene-4-carboxyl-CoA + Acetyl-CoA. 3-[(3aS,4S,5R,7aS)-5-Hydroxy-7a-methyl-1-oxooctahydro-1H-inden-4-yl]-3-oxopropanoyl-CoA + CoA <=> (3aS,4S,5R,7aS)-5-Hydroxy-7a-methyl-1-oxooctahydro-1H-indene-4-carboxyl-CoA + Acetyl-CoA (R13479, EC 2.3.1.16). Catalysed by acetyl-CoA acyltransferase: fadA.
9-Carboxy-6-methyl-3,7-dioxononanoyl-CoA <=> 7-Carboxy-4-methyl-5-oxoheptanoyl-CoA. 9-Carboxy-6-methyl-3,7-dioxononanoyl-CoA + CoA <=> 7-Carboxy-4-methyl-5-oxoheptanoyl-CoA + Acetyl-CoA (R13483, EC 2.3.1.16). Catalysed by acetyl-CoA acyltransferase: fadA.

[Other genes on the map]
kduI (PIECOFPK_01356): (GenBank) 4-deoxy-L-threo-5-hexosulose-uronate ketol-isomerase [K01815; EC 5.3.1.17]
PIECOFPK_01631: L-fucose mutarotase [K29028; EC 5.1.3.29]

The pathway described above: Microbial metabolism in diverse environments - Mycovorax composti
KEGG pathway cbam01120
Class: Pathway map

[Modules complete in this genome]
Methylcitrate cycle (M00982)
